AGORA 1.03 Neisseria flavescens SK114: Starch and sucrose metabolism
Organism: Neisseria flavescens SK114
7 reactions and 4 genes.

reaction | equation | compartment | EC | gene rule | PMID
AMALT1: Amylomaltase (maltotriose) | Maltose + maltotriose → D-glucose + Maltotetraose | cytosol | 2.4.1.25 | g.2606.peg.760 | -
MLTP4: Maltose phosphorylase | Maltose + phosphate ⇌ beta D-Glucose 1-phosphate + D-glucose | cytosol | - | g.2606.peg.392 and g.2606.peg.392 | -
TREGLUDR2: alpha,alpha-Trehalose:orthophosphate beta-D-glucosyltransferase | phosphate + Trehalose ⇌ beta D-Glucose 1-phosphate + D-glucose | cytosol | - | g.2606.peg.392 and g.2606.peg.392 | -
AMALT2: Amylomaltase (maltotetraose) | Maltose + Maltotetraose → D-glucose + maltopentaose | cytosol | 2.4.1.25 | g.2606.peg.760 | -
AMALT3: Amylomaltase (maltopentaose) | Maltose + maltopentaose → D-glucose + Maltohexaose | cytosol | 2.4.1.25 | g.2606.peg.760 | -
AMALT4: Amylomaltase (maltohexaose) | Maltose + Maltohexaose → D-glucose + maltoheptaose | cytosol | 2.4.1.25 | g.2606.peg.760 | -
GLCP: glycogen phosphorylase | Glycogen + phosphate → D-Glucose 1-phosphate | cytosol | - | g.2606.peg.351 or g.2606.peg.927 | -

Genes: g.2606.peg.760, g.2606.peg.351, g.2606.peg.927, g.2606.peg.392